iCN718 strain model 470.1763: Glutathione metabolism
Organism: Acinetobacter baumannii strain 470.1763
5 reactions and 8 genes.

- Cys Gly C5H10N2O3S + H2O → L-Cysteine + Glycine in the cytosol. Alanyl aminopeptidase (cys-gly) (EC 3.4.11.1, 3.4.11.2, 3.4.11.23), encoded by ABAYE3540 or ABAYE1469 or ABAYE1209.
- ATP C10H12N5O13P3 + L-Cysteine + L-Glutamate ⇌ ADP C10H12N5O10P2 + Gamma-L-Glutamyl-L-cysteine + H+ + Phosphate in the cytosol. Gamma-glutamylcysteine synthetase (EC 6.3.2.2), encoded by ABAYE0116.
- ATP C10H12N5O13P3 + Gamma-L-Glutamyl-L-cysteine + Glycine ⇌ ADP C10H12N5O10P2 + Reduced glutathione + H+ + Phosphate in the cytosol. Glutathione synthetase (EC 6.3.2.3), encoded by ABAYE0147.
- 2 Reduced glutathione + Hydrogen peroxide ⇌ Oxidized glutathione + 2 H2O in the cytosol. Glutathione peridoxase (EC 1.11.1.9), encoded by ABAYE2184 or ABAYE3713.
- Reduced glutathione + H2O → Cys Gly C5H10N2O3S + L-Glutamate in the cytosol. Glutathione hydralase (periplasmic) (EC 3.4.19, 3.4.19.13), encoded by ABAYE2905.